Reactions with no subsystem in an organism or community that the file does not name (part 2 of 8)
Subsystem of Model Exported from COBRA Toolbox (pwendering/COMMIT), a genome-scale metabolic model of an organism or community that the file does not name. It holds 1624 reactions and 662 genes.

187. MNXR94957_c
   H+ + Malonyl-[acyl-carrier protein] + Dodecanoyl-ACP (n-C12:0ACP) -> CO2 + 3-Oxotetradecanoyl-[acyl-carrier protein] + Acyl carrier protein  (cytosol)
   Genes: Soil773|Soil773.peg.1224 or Soil773|Soil773.peg.1535 or Soil773|Soil773.peg.3613 or Soil773|Soil773.peg.3751 or Soil773|Soil773.peg.3756

188. MNXR94944_c
   H+ + 3-Oxotetradecanoyl-[acyl-carrier protein] + Nicotinamide adenine dinucleotide phosphate - reduced <-> Nicotinamide adenine dinucleotide phosphate + (R)-3-Hydroxytetradecanoyl-[acyl-carrier protein]  (cytosol)
   Genes: Soil773|Soil773.peg.3616 or Soil773|Soil773.peg.3753 or Soil773|Soil773.peg.718

189. MNXR94879_c
   (R)-3-Hydroxytetradecanoyl-[acyl-carrier protein] -> H2O + Trans-Tetradec-2-enoyl-[acyl-carrier protein]  (cytosol)
   Genes: Soil773|Soil773.peg.1225 or Soil773|Soil773.peg.2953

190. MNXR97852_c
   H+ + Trans-Tetradec-2-enoyl-[acyl-carrier protein] + Nicotinamide adenine dinucleotide phosphate - reduced -> Nicotinamide adenine dinucleotide phosphate + Myristoyl-ACP (n-C14:0ACP)  (cytosol)

191. MNXR95396_c
   H+ + Myristoyl-ACP (n-C14:0ACP) + Phosphate -> Tetradecanoyl-phosphate (n-C14:0) + Acyl carrier protein  (cytosol)
   Genes: Soil773|Soil773.peg.3752

192. MNXR95877_c
   Tetradecanoyl-phosphate (n-C14:0) + H2O -> 2 H+ + Tetradecanoate (n-C14:0) + Phosphate  (cytosol)
   Genes: Soil773|Soil773.peg.475

193. MNXR94758_c
   Tetradecanoate (n-C14:0) + ATP + 2-Acyl-sn-glycero-3-phosphoethanolamine (n-C14:0) -> Diphosphate + AMP + Phosphatidylethanolamine (ditetradecanoyl, n-C14:0)  (cytosol)
   Genes: Soil773|Soil773.peg.3677

194. MNXR94772_c
   Tetradecanoate (n-C14:0) + ATP + 2-Acyl-sn-glycero-3-phosphoglycerol (n-C14:0) -> Diphosphate + AMP + Phosphatidylglycerol (ditetradecanoyl, n-C14:0)  (cytosol)
   Genes: Soil773|Soil773.peg.3677

195. MNXR99245_c
   7 Coenzyme A + Tetradecanoate (n-C14:0) + 6 H2O + ATP + 6 Flavin adenine dinucleotide oxidized + 6 Nicotinamide adenine dinucleotide -> 6 H+ + 6 Nicotinamide adenine dinucleotide - reduced + Diphosphate + AMP + 7 Acetyl-CoA + 6 Flavin adenine dinucleotide reduced  (cytosol)
   Genes: Soil773|Soil773.peg.1370 and Soil773|Soil773.peg.2744

196. MNXR96920_c
   H2O + Acetyl-CoA + Oxaloacetate -> H+ + Coenzyme A + Citrate  (cytosol)
   Genes: Soil773|Soil773.peg.3117 or Soil773|Soil773.peg.532

197. MNXR95384_c
   Citrate <-> Isocitrate  (cytosol)
   Genes: Soil773|Soil773.peg.1363 or Soil773|Soil773.peg.1364

198. MNXR95387_c
   H2O + Cis-Aconitate <-> Isocitrate  (cytosol)
   Genes: Soil773|Soil773.peg.1363 or Soil773|Soil773.peg.1364

199. MNXR100781_c
   Nicotinamide adenine dinucleotide phosphate + Isocitrate <-> CO2 + 2-Oxoglutarate + Nicotinamide adenine dinucleotide phosphate - reduced  (cytosol)
   Genes: Soil773|Soil773.peg.70

200. MNXR95657_c
   H+ + Lipoamide + 2-Oxoglutarate <-> CO2 + S Succinyldihydrolipoamide  (cytosol)
   Genes: Soil773|Soil773.peg.3862

201. MNXR95656_c
   Coenzyme A + S Succinyldihydrolipoamide -> Dihydrolipoamide + Succinyl-CoA  (cytosol)
   Genes: Soil773|Soil773.peg.3863

202. MNXR102430_c
   Coenzyme A + S-Acetyldihydrolipoamide <-> Dihydrolipoamide + Acetyl-CoA  (cytosol)

203. MNXR100066_c
   Dihydrolipoamide + Nicotinamide adenine dinucleotide -> H+ + Nicotinamide adenine dinucleotide - reduced + Lipoamide  (cytosol)
   Genes: Soil773|Soil773.peg.3864

204. MNXR102246_c
   H+ + Lipoamide + 2 Oxoadipate -> CO2 + S-Glutaryldihydrolipoamide  (cytosol)
   Genes: Soil773|Soil773.peg.3863

205. MNXR100213_c
   Coenzyme A + S-Glutaryldihydrolipoamide -> Dihydrolipoamide + Glutaryl-CoA  (cytosol)
   Genes: Soil773|Soil773.peg.3862

206. MNXR97451_c
   Dihydrolipoamide + Isobutyryl-CoA <-> Coenzyme A + S 2 Methylpropionyl dihydrolipoamide  (cytosol)
   Genes: Soil773|Soil773.peg.2048

207. MNXR142260_c
   Lipoamide + 2 Methyl 1 hydroxypropyl TPP <-> Thiamine diphosphate + S 2 Methylpropionyl dihydrolipoamide  (cytosol)
   Genes: Soil773|Soil773.peg.2047 or (Soil773|Soil773.peg.871 and Soil773|Soil773.peg.2046) or Soil773|Soil773.peg.871

208. MNXR104756_c
   H2O + Thiamine diphosphate -> H+ + Thiamin monophosphate + Phosphate  (cytosol)
   Genes: Soil773|Soil773.peg.1357

209. MNXR104907_c
   ATP + Thiamin monophosphate -> Thiamine diphosphate + ADP  (cytosol)
   Genes: Soil773|Soil773.peg.1751

210. MNXR102429_c
   Lipoamide + 2 Hydroxyethyl ThPP <-> Thiamine diphosphate + S-Acetyldihydrolipoamide  (cytosol)
   Genes: Soil773|Soil773.peg.2168

211. MNXR105357_c
   Lipoamide + 3 Carboxy 1 hydroxypropyl ThPP <-> Thiamine diphosphate + S Succinyldihydrolipoamide  (cytosol)
   Genes: Soil773|Soil773.peg.3862

212. MNXR142263_c
   H+ + Thiamine diphosphate + (S)-3-Methyl-2-oxopentanoate -> CO2 + 2 Methyl 1 hydroxybutyl TPP  (cytosol)
   Genes: Soil773|Soil773.peg.871 or (Soil773|Soil773.peg.2047 and Soil773|Soil773.peg.871) or Soil773|Soil773.peg.2046

213. MNXR142264_c
   Lipoamide + 2 Methyl 1 hydroxybutyl TPP <-> Thiamine diphosphate + S 2 Methylbutanoyl dihydrolipoamide E  (cytosol)
   Genes: Soil773|Soil773.peg.871 or (Soil773|Soil773.peg.2047 and Soil773|Soil773.peg.871) or Soil773|Soil773.peg.2046

214. MNXR142262_c
   Lipoamide + 3 Methyl 1 hydroxybutyl TPP <-> S 3 Methylbutanoyl dihydrolipoamide E + Thiamine diphosphate  (cytosol)
   Genes: Soil773|Soil773.peg.871 or (Soil773|Soil773.peg.2047 and Soil773|Soil773.peg.2046) or Soil773|Soil773.peg.871

215. MNXR142209_c
   Dihydrolipoamide + Isovaleryl-CoA <-> Coenzyme A + S 3 Methylbutanoyl dihydrolipoamide E  (cytosol)
   Genes: Soil773|Soil773.peg.2048

216. MNXR107132_c
   4-Methyl-2-oxopentanoate + Enzyme N6-(lipoyl)lysine <-> CO2 + S 3 Methylbutanoyl dihydrolipoamide E  (cytosol)
   Genes: Soil773|Soil773.peg.2046 or Soil773|Soil773.peg.2047 or Soil773|Soil773.peg.871

217. MNXR108654_c
   Isovaleryl-CoA + Enzyme N6-(dihydrolipoyl)lysine <-> Coenzyme A + S 3 Methylbutanoyl dihydrolipoamide E  (cytosol)
   Genes: Soil773|Soil773.peg.2143 or Soil773|Soil773.peg.3863

218. MNXR102428_c
   H+ + Pyruvate + Thiamine diphosphate -> CO2 + 2 Hydroxyethyl ThPP  (cytosol)
   Genes: (Soil773|Soil773.peg.2453 and Soil773|Soil773.peg.2454) or Soil773|Soil773.peg.2168

219. MNXR107912_c
   Thiamine diphosphate + ALCTT <-> 2 Hydroxyethyl ThPP + Pyruvate  (cytosol)
   Genes: Soil773|Soil773.peg.2454 and Soil773|Soil773.peg.2453

220. MNXR134462_c
   2-Oxobutanoate + 2 Hydroxyethyl ThPP <-> 2 Aceto 2 hydroxybutanoate + Thiamine diphosphate  (cytosol)
   Genes: Soil773|Soil773.peg.2454 and Soil773|Soil773.peg.2453

221. MNXR134507_c
   2 Aceto 2 hydroxybutanoate <-> R 3 Hydroxy 3 methyl 2 oxopentanoate  (cytosol)
   Genes: Soil773|Soil773.peg.2451

222. MNXR134506_c
   2 3 Dihydroxy 3 methylvalerate + Nicotinamide adenine dinucleotide phosphate <-> H+ + R 3 Hydroxy 3 methyl 2 oxopentanoate + Nicotinamide adenine dinucleotide phosphate - reduced  (cytosol)
   Genes: Soil773|Soil773.peg.2451

223. MNXR100903_c
   (S)-2-Aceto-2-hydroxybutanoate <-> R 3 Hydroxy 3 methyl 2 oxopentanoate  (cytosol)
   Genes: Soil773|Soil773.peg.2451

224. MNXR100905_c
   (R)-2,3-Dihydroxy-3-methylpentanoate + Nicotinamide adenine dinucleotide phosphate <-> H+ + R 3 Hydroxy 3 methyl 2 oxopentanoate + Nicotinamide adenine dinucleotide phosphate - reduced  (cytosol)
   Genes: Soil773|Soil773.peg.2451

225. MNXR142259_c
   H+ + 3-Methyl-2-oxobutanoate + Thiamine diphosphate -> CO2 + 2 Methyl 1 hydroxypropyl TPP  (cytosol)
   Genes: Soil773|Soil773.peg.871 or (Soil773|Soil773.peg.2047 and Soil773|Soil773.peg.871) or Soil773|Soil773.peg.2046

226. MNXR142261_c
   H+ + Thiamine diphosphate + 4-Methyl-2-oxopentanoate -> CO2 + 3 Methyl 1 hydroxybutyl TPP  (cytosol)
   Genes: Soil773|Soil773.peg.871 or (Soil773|Soil773.peg.2046 and Soil773|Soil773.peg.871) or Soil773|Soil773.peg.2047

227. MNXR105310_c
   H+ + 2-Oxoglutarate + Thiamine diphosphate -> CO2 + 3 Carboxy 1 hydroxypropyl ThPP  (cytosol)
   Genes: Soil773|Soil773.peg.3862

228. MNXR95883_c
   (S)-2-Acetolactate + Thiamine diphosphate <-> 2 2 Hydroxyethyl ThPP + Pyruvate  (cytosol)
   Genes: Soil773|Soil773.peg.2453 or Soil773|Soil773.peg.2931

229. MNXR95215_c
   2-Oxobutanoate + 2 2 Hydroxyethyl ThPP <-> (S)-2-Aceto-2-hydroxybutanoate + Thiamine diphosphate  (cytosol)
   Genes: Soil773|Soil773.peg.2453 or Soil773|Soil773.peg.2931

230. MNXR101698_c
   Thiamine diphosphate + 4-Methyl-2-oxopentanoate -> CO2 + 3-Methyl-1-hydroxybutyl-ThPP  (cytosol)
   Genes: Soil773|Soil773.peg.2046 or Soil773|Soil773.peg.2047 or Soil773|Soil773.peg.871

231. MNXR111209_c
   3-Methyl-1-hydroxybutyl-ThPP + Enzyme N6-(lipoyl)lysine -> S 3 Methylbutanoyl dihydrolipoamide E + Thiamine diphosphate  (cytosol)
   Genes: Soil773|Soil773.peg.2046 or Soil773|Soil773.peg.2047 or Soil773|Soil773.peg.871

232. MNXR101697_c
   Thiamine diphosphate + (S)-3-Methyl-2-oxopentanoate -> CO2 + 2-Methyl-1-hydroxybutyl-ThPP  (cytosol)
   Genes: Soil773|Soil773.peg.2046 or Soil773|Soil773.peg.2047 or Soil773|Soil773.peg.871

233. MNXR111210_c
   2-Methyl-1-hydroxybutyl-ThPP + Enzyme N6-(lipoyl)lysine -> Thiamine diphosphate + S 2 Methylbutanoyl dihydrolipoamide E  (cytosol)
   Genes: Soil773|Soil773.peg.2046 or Soil773|Soil773.peg.2047 or Soil773|Soil773.peg.871

234. MNXR114300_c
   2-Oxobutanoate + Thiamine diphosphate <-> CO2 + 2-(alpha-Hydroxypropyl)thiamine diphosphate  (cytosol)
   Genes: Soil773|Soil773.peg.2046 or Soil773|Soil773.peg.2047 or Soil773|Soil773.peg.871

235. MNXR114301_c
   2-(alpha-Hydroxypropyl)thiamine diphosphate + Enzyme N6-(lipoyl)lysine <-> Enzyme N6-(S-propyldihydrolipoyl)lysine + Thiamine diphosphate  (cytosol)
   Genes: Soil773|Soil773.peg.2046 or Soil773|Soil773.peg.2047 or Soil773|Soil773.peg.871

236. MNXR114302_c
   Propanoyl-CoA + Enzyme N6-(dihydrolipoyl)lysine <-> Coenzyme A + Enzyme N6-(S-propyldihydrolipoyl)lysine  (cytosol)
   Genes: Soil773|Soil773.peg.2143 or Soil773|Soil773.peg.3863

237. MNXR114617_c
   Thiamine diphosphate + ADP <-> thiamine triphosphate + AMP  (cytosol)
   Genes: Soil773|Soil773.peg.3309

238. BIOMASS_Reaction
   0.00650293 Fe2+ + 0.214074 L-Proline + 0.000557809 Coenzyme A + 0.139553 UTP + 0.00504062 Calcium + 0.0917461 L-Histidine + 0.436303 L-Leucine + 0.245675 L-Threonine + 0.233442 L-Asparagine + 0.000330231 Zinc + 0.000215957 S-Adenosyl-L-methionine + 0.000215957 Pyridoxal 5'-phosphate + 0.000215957 5,10-Methylenetetrahydrofolate + 0.00756142 Fe3+ + 0.409798 L-Valine + 47.0666 H2O + 9.68419e-05 Menaquinol 8 + 0.000669178 Mn2+ + 0.281354 L-Isoleucine + 0.000215957 10-Formyltetrahydrofolate + 0.000215957 Thiamine diphosphate + 0.000215957 Riboflavin + 0.0253397 DATP + 0.59329 Glycine + 52.4155 ATP + 0.497466 L-Alanine + 0.000215957 Flavin adenine dinucleotide oxidized + 0.0261638 DGTP + 0.0261638 DCTP + 0.254849 L-Glutamine + 0.0253397 DTTP + 0.233442 L-Aspartate + 0.00504062 Chloride + 0.000432883 Nicotinamide adenine dinucleotide phosphate + 0.208303 GTP + 0.208977 L-Serine + 0.0886878 L-Cysteine + 0.004201 Sulfate + 0.148832 L-Methionine + 0.129292 CTP + 0.000686609 Cu2+ + 0.00840103 Magnesium + 0.286451 L-Arginine + 0.133541 L-Tyrosine + 0.332324 L-Lysine + 0.000215957 5,6,7,8-Tetrahydrofolate + 0.00177318 Nicotinamide adenine dinucleotide + 0.254849 L-Glutamate + 9.68419e-05 Co2+ + 0.0550478 L-Tryptophan + 0.189029 Potassium + 0.179414 L-Phenylalanine + 0.0968419 Undecaprenyl-diphospho-N-acetylmuramoyl-(N-acetylglucosamine)-L-ala-D-glu-meso-2,6-diaminopimeloyl-D-ala-D-ala -> 52.2462 H+ + 0.749462 Diphosphate + 52.2462 ADP + 52.242 Phosphate + Biomass  (cytosol)

239. MNXR135216_c
   Dihydrolipoamide + 2-Methylbutanoyl-CoA <-> Coenzyme A + S 2 Methylbutanoyl dihydrolipoamide E  (cytosol)
   Genes: Soil773|Soil773.peg.2048

240. MNXR108002_c
   (S)-2-Methylbutanoyl-CoA + Enzyme N6-(dihydrolipoyl)lysine <-> Coenzyme A + S 2 Methylbutanoyl dihydrolipoamide E  (cytosol)
   Genes: Soil773|Soil773.peg.2143 or Soil773|Soil773.peg.3863

241. MNXR108745_c
   (S)-3-Methyl-2-oxopentanoate + Enzyme N6-(lipoyl)lysine <-> CO2 + S 2 Methylbutanoyl dihydrolipoamide E  (cytosol)
   Genes: Soil773|Soil773.peg.2046 or Soil773|Soil773.peg.2047 or Soil773|Soil773.peg.871

242. MNXR95696_c
   D-Alanine + 2-Oxoglutarate <-> Pyruvate + D-Glutamate  (cytosol)

243. MNXR95698_c
   2-Oxoglutarate + L-Alanine <-> Pyruvate + L-Glutamate  (cytosol)
   Genes: Soil773|Soil773.peg.2173

244. MNXR97394_c
   Pyruvate + L-Aspartate 4-semialdehyde -> H+ + 2 H2O + 2,3-Dihydrodipicolinate  (cytosol)
   Genes: Soil773|Soil773.peg.1469 or Soil773|Soil773.peg.995

245. MNXR138232_c
   H+ + Nicotinamide adenine dinucleotide phosphate - reduced + 2,3-Dihydrodipicolinate -> Nicotinamide adenine dinucleotide phosphate + 2,3,4,5-Tetrahydrodipicolinate  (cytosol)
   Genes: Soil773|Soil773.peg.1309 or Soil773|Soil773.peg.2137

246. MNXR138858_c
   H2O + Succinyl-CoA + 2,3,4,5-Tetrahydrodipicolinate -> Coenzyme A + N-Succinyl-2-L-amino-6-oxoheptanedioate  (cytosol)
   Genes: Soil773|Soil773.peg.2938

247. MNXR104301_c_2
   N-Succinyl-2-L-amino-6-oxoheptanedioate + L-Glutamate -> N-Succinyl-LL-2,6-diaminoheptanedioate + 2-Oxoglutarate  (cytosol)
   Genes: Soil773|Soil773.peg.3302

248. MNXR104300_c
   N-Succinyl-LL-2,6-diaminoheptanedioate + H2O -> Succinate + LL-2,6-Diaminoheptanedioate  (cytosol)
   Genes: Soil773|Soil773.peg.3798

249. MNXR104614_c
   4 H+ + Benzoate + Succinyl-CoA <-> Benzoyl-CoA + Succinate  (cytosol)
   Genes: Soil773|Soil773.peg.687

250. MNXR96324_c
   4 H+ + O-Succinylbenzoyl-CoA + Coenzyme A <-> Benzoyl-CoA + Succinyl-CoA  (cytosol)

251. MNXR96115_c
   L-Arginine + Succinyl-CoA -> H+ + Coenzyme A + N2-Succinyl-L-arginine  (cytosol)

252. MNXR104239_c
   2 H+ + N2-Succinyl-L-arginine + 2 H2O -> N2-Succinyl-L-ornithine + CO2 + 2 Ammonium  (cytosol)
   Genes: Soil773|Soil773.peg.3302

253. MNXR104477_c
   N2-Succinyl-L-ornithine + 2-Oxoglutarate -> N2-Succinyl-L-glutamate 5-semialdehyde + L-Glutamate  (cytosol)
   Genes: Soil773|Soil773.peg.3302

254. MNXR104368_c
   N2-Succinyl-L-glutamate 5-semialdehyde + H2O + Nicotinamide adenine dinucleotide -> 2 H+ + Nicotinamide adenine dinucleotide - reduced + N2-Succinyl-L-glutamate  (cytosol)

255. MNXR104362_c
   N2-Succinyl-L-glutamate + H2O -> Succinate + L-Glutamate  (cytosol)

256. MNXR104615_c
   4-Hydroxybenzoate + Succinyl-CoA <-> Succinate + 4 hydroxybenoyl CoA  (cytosol)
   Genes: Soil773|Soil773.peg.687

257. MNXR99641_c
   Ubiquinone-8 + Succinate -> Ubiquinol-8 + Fumarate  (cytosol)
   Genes: Soil773|Soil773.peg.105

258. MNXR95493_c
   N6-(1,2-Dicarboxyethyl)-AMP <-> AMP + Fumarate  (cytosol)
   Genes: Soil773|Soil773.peg.3848

259. MNXR108966_c
   (S)-2-[5-Amino-1-(5-phospho-D-ribosyl)imidazole-4-carboxamido]succinate <-> 5-Amino-1-(5-Phospho-D-ribosyl)imidazole-4-carboxamide + Fumarate  (cytosol)
   Genes: Soil773|Soil773.peg.3848

260. MNXR95639_c
   10-Formyltetrahydrofolate + 5-Amino-1-(5-Phospho-D-ribosyl)imidazole-4-carboxamide <-> 5-Formamido-1-(5-phospho-D-ribosyl)imidazole-4-carboxamide + 5,6,7,8-Tetrahydrofolate  (cytosol)
   Genes: Soil773|Soil773.peg.3364

261. MNXR100783_c
   IMP + H2O <-> 5-Formamido-1-(5-phospho-D-ribosyl)imidazole-4-carboxamide  (cytosol)
   Genes: Soil773|Soil773.peg.3364

262. MNXR139287_c
   10-Formyltetrahydrofolate + 5-Amino-1-(5-Phospho-D-ribosyl)imidazole-4-carboxamide <-> 5-Formamido-1-(5-phospho-D-ribosyl)imidazole-4-carboxamide + Tetrahydrofolate  (cytosol)
   Genes: Soil773|Soil773.peg.3364 and Soil773|Soil773.peg.3364

263. MNXR140005_c
   5-Amino-1-(5-Phospho-D-ribosyl)imidazole-4-carboxamide + a 10-formyltetrahydrofolate <-> 5-Formamido-1-(5-phospho-D-ribosyl)imidazole-4-carboxamide + Tetrahydrofolate  (cytosol)
   Genes: Soil773|Soil773.peg.3364

264. MNXR141852_c
   H2O + Glycine + 5 10 Methylenetetrahydrofolate <-> L-Serine + Tetrahydrofolate  (cytosol)
   Genes: Soil773|Soil773.peg.1766

265. MNXR96986_c
   L-Serine + Hydrogen sulfide -> H2O + L-Cysteine  (cytosol)
   Genes: Soil773|Soil773.peg.2698

266. MNXR100074_c
   ATP + L-Cysteine + L-Glutamate -> H+ + Gamma-L-Glutamyl-L-cysteine + ADP + Phosphate  (cytosol)

267. MNXR100450_c
   Glycine + ATP + Gamma-L-Glutamyl-L-cysteine -> H+ + Reduced glutathione + ADP + Phosphate  (cytosol)
   Genes: Soil773|Soil773.peg.1695

268. MNXR100431_c
   2 Reduced glutathione + Glutaredoxin (oxidized) -> Oxidized glutathione + Glutaredoxin (reduced)  (cytosol)
   Genes: Soil773|Soil773.peg.1010 or Soil773|Soil773.peg.1602

269. MNXR100098_c
   H+ + Oxidized glutathione + Nicotinamide adenine dinucleotide phosphate - reduced -> Nicotinamide adenine dinucleotide phosphate + 2 Reduced glutathione  (cytosol)
   Genes: Soil773|Soil773.peg.941

270. MNXR100446_c
   Hydrogen peroxide + 2 Reduced glutathione -> Oxidized glutathione + 2 H2O  (cytosol)
   Genes: Soil773|Soil773.peg.179

271. MNXR100097_c
   2 Reduced glutathione + Nicotinamide adenine dinucleotide <-> H+ + Nicotinamide adenine dinucleotide - reduced + Oxidized glutathione  (cytosol)
   Genes: Soil773|Soil773.peg.941

272. MNXR100355_c
   Methylglyoxal + Reduced glutathione -> (R)-S-Lactoylglutathione  (cytosol)
   Genes: Soil773|Soil773.peg.1077 or Soil773|Soil773.peg.3300

273. MNXR100353_c
   (R)-S-Lactoylglutathione + H2O -> H+ + D-Lactate + Reduced glutathione  (cytosol)
   Genes: Soil773|Soil773.peg.2679 or Soil773|Soil773.peg.2870

274. MNXR100998_c
   Dihydrolipoyl carrier protein LarG + Menaquinol 8 + 2 Pyruvate <-> Lipoyl carrier protein LarG + 2 D-Lactate + Menaquinone 8  (cytosol)
   Genes: Soil773|Soil773.peg.1966

275. MNXR140040_c
   D-Lactate + 2 Cytochromes-C-Oxidized -> 2 H+ + Pyruvate + 4 Ferrocytochrome C  (cytosol)
   Genes: Soil773|Soil773.peg.1966

276. MNXR97831_c
   H+ + Pyruvate + Glyceraldehyde 3-phosphate -> CO2 + 1-deoxy-D-xylulose 5-phosphate  (cytosol)
   Genes: Soil773|Soil773.peg.12

277. MNXR97830_c
   H+ + Nicotinamide adenine dinucleotide phosphate - reduced + 1-deoxy-D-xylulose 5-phosphate -> 2-C-methyl-D-erythritol 4-phosphate + Nicotinamide adenine dinucleotide phosphate  (cytosol)
   Genes: Soil773|Soil773.peg.2949

278. MNXR96807_c
   H+ + 2-C-methyl-D-erythritol 4-phosphate + CTP -> Diphosphate + 4-(cytidine 5'-diphospho)-2-C-methyl-D-erythritol  (cytosol)
   Genes: Soil773|Soil773.peg.2842

279. MNXR96558_c
   4-(cytidine 5'-diphospho)-2-C-methyl-D-erythritol + ATP -> H+ + 2-phospho-4-(cytidine 5'-diphospho)-2-C-methyl-D-erythritol + ADP  (cytosol)
   Genes: Soil773|Soil773.peg.482

280. MNXR101424_c
   2-phospho-4-(cytidine 5'-diphospho)-2-C-methyl-D-erythritol -> 2-C-methyl-D-erythritol 2,4-cyclodiphosphate + CMP  (cytosol)
   Genes: Soil773|Soil773.peg.2843

281. MNXR101447_c
   H+ + 2-C-methyl-D-erythritol 2,4-cyclodiphosphate -> H2O + 1-hydroxy-2-methyl-2-(E)-butenyl 4-diphosphate  (cytosol)
   Genes: Soil773|Soil773.peg.3905

282. MNXR97524_c
   H+ + Nicotinamide adenine dinucleotide - reduced + 1-hydroxy-2-methyl-2-(E)-butenyl 4-diphosphate -> Dimethylallyl diphosphate + H2O + Nicotinamide adenine dinucleotide  (cytosol)
   Genes: Soil773|Soil773.peg.1294 or Soil773|Soil773.peg.957

283. MNXR100874_c
   H+ + Nicotinamide adenine dinucleotide - reduced + 1-hydroxy-2-methyl-2-(E)-butenyl 4-diphosphate -> H2O + Nicotinamide adenine dinucleotide + Isopentenyl diphosphate  (cytosol)
   Genes: Soil773|Soil773.peg.1294 or Soil773|Soil773.peg.957

284. MNXR105043_c
   Farnesyl diphosphate + 8 Isopentenyl diphosphate -> 8 Diphosphate + Undecaprenyl diphosphate  (cytosol)
   Genes: Soil773|Soil773.peg.2947

285. MNXR105042_c
   H2O + Undecaprenyl diphosphate -> H+ + Undecaprenyl phosphate + Phosphate  (cytosol)
   Genes: Soil773|Soil773.peg.1168 or Soil773|Soil773.peg.2613 or Soil773|Soil773.peg.3497

286. MNXR102373_c
   UDP-N-acetylmuramoyl-L-alanyl-D-glutamyl-meso-2,6-diaminopimeloyl-D-alanyl-D-alanine + Undecaprenyl phosphate -> Undecaprenyl-diphospho-N-acetylmuramoyl-L-alanyl-D-glutamyl-meso-2,6-diaminopimeloyl-D-alanyl-D-alanine + UMP  (cytosol)
   Genes: Soil773|Soil773.peg.1956

287. MNXR105037_c
   Undecaprenyl-diphospho-N-acetylmuramoyl-L-alanyl-D-glutamyl-meso-2,6-diaminopimeloyl-D-alanyl-D-alanine + UDP-N-acetyl-D-glucosamine -> H+ + UDP + Undecaprenyl-diphospho-N-acetylmuramoyl-(N-acetylglucosamine)-L-ala-D-glu-meso-2,6-diaminopimeloyl-D-ala-D-ala  (cytosol)
   Genes: Soil773|Soil773.peg.1954

288. MNXR102032_c
   H2O + UMP -> Uridine + Phosphate  (cytosol)
   Genes: Soil773|Soil773.peg.199 or Soil773|Soil773.peg.2119 or Soil773|Soil773.peg.2847

289. MNXR105161_c
   H2O + Uridine -> Uracil + D-Ribose  (cytosol)
   Genes: Soil773|Soil773.peg.534

290. MNXR138258_c
   Deoxyuridine + Phosphate <-> Uracil + 2-Deoxy-D-ribose 1-phosphate  (cytosol)

291. MNXR138730_c
   Phosphate + Deoxyinosine <-> Hypoxanthine + 2-Deoxy-D-ribose 1-phosphate  (cytosol)

292. MNXR100747_c
   H2O + Hypoxanthine + Nicotinamide adenine dinucleotide -> H+ + Nicotinamide adenine dinucleotide - reduced + Xanthine  (cytosol)
   Genes: Soil773|Soil773.peg.1816

293. MNXR105225_c
   Xanthine + H2O + Nicotinamide adenine dinucleotide -> H+ + Nicotinamide adenine dinucleotide - reduced + Urate  (cytosol)
   Genes: Soil773|Soil773.peg.1816

294. MNXR105159_c
   2 H2O + O2 + Urate -> CO2 + Hydrogen peroxide + Allantoin  (cytosol)
   Genes: Soil773|Soil773.peg.176

295. MNXR95769_c
   H2O + Allantoin -> H+ + Allantoate  (cytosol)
   Genes: Soil773|Soil773.peg.902

296. MNXR95768_c
   2 H+ + 2 H2O + Allantoate -> CO2 + 2 Ammonium + (-)-Ureidoglycolate  (cytosol)

297. MNXR105091_c
   2 H+ + H2O + (-)-Ureidoglycolate -> CO2 + 2 Ammonium + Glyoxylate  (cytosol)

298. MNXR100303_c
   H+ + 2 Glyoxylate -> CO2 + 2-Hydroxy-3-oxopropanoate  (cytosol)
   Genes: Soil773|Soil773.peg.2453

299. MNXR100692_c
   Hydroxypyruvate <-> 2-Hydroxy-3-oxopropanoate  (cytosol)

300. MNXR100682_c
   H+ + Nicotinamide adenine dinucleotide - reduced + 2-Hydroxy-3-oxopropanoate <-> (R)-Glycerate + Nicotinamide adenine dinucleotide  (cytosol)
   Genes: Soil773|Soil773.peg.2583

301. MNXR100328_c
   (R)-Glycerate + ATP -> H+ + 3-Phospho-D-glycerate + ADP  (cytosol)
   Genes: Soil773|Soil773.peg.1710

302. MNXR102527_c
   3-Phospho-D-glycerate + Nicotinamide adenine dinucleotide -> H+ + Nicotinamide adenine dinucleotide - reduced + 3-Phosphohydroxypyruvate  (cytosol)
   Genes: Soil773|Soil773.peg.1577

303. MNXR103225_c
   3-Phosphohydroxypyruvate + L-Glutamate -> 2-Oxoglutarate + O-Phospho-L-serine  (cytosol)
   Genes: Soil773|Soil773.peg.1351

304. MNXR95655_c
   Coenzyme A + 2-Oxoglutarate + Nicotinamide adenine dinucleotide -> Nicotinamide adenine dinucleotide - reduced + CO2 + Succinyl-CoA  (cytosol)
   Genes: (Soil773|Soil773.peg.2142 and Soil773|Soil773.peg.3862) or (Soil773|Soil773.peg.2142 and Soil773|Soil773.peg.3862 and Soil773|Soil773.peg.3863) or (Soil773|Soil773.peg.3862 and Soil773|Soil773.peg.3863 and Soil773|Soil773.peg.3864)

305. MNXR100741_c
   L-Homoserine + Succinyl-CoA -> Coenzyme A + O-Succinyl-L-homoserine  (cytosol)

306. MNXR104380_c
   L-Cysteine + O-Succinyl-L-homoserine -> H+ + Succinate + L-Cystathionine  (cytosol)
   Genes: Soil773|Soil773.peg.2706 or Soil773|Soil773.peg.2760

307. MNXR104635_c
   Coenzyme A + Succinate + ATP <-> ADP + Phosphate + Succinyl-CoA  (cytosol)
   Genes: Soil773|Soil773.peg.1883 or Soil773|Soil773.peg.1884 or (Soil773|Soil773.peg.1883 and Soil773|Soil773.peg.1884)

308. MNXR101661_c
   L methylmalonyl CoA <-> Succinyl-CoA  (cytosol)
   Genes: Soil773|Soil773.peg.3290

309. MNXR94940_c
   3-Oxoadipate + Succinyl-CoA -> 3 Oxoadipyl CoA + Succinate  (cytosol)
   Genes: Soil773|Soil773.peg.1671

310. MNXR94967_c
   Coenzyme A + 3 Oxoadipyl CoA -> Acetyl-CoA + Succinyl-CoA  (cytosol)
   Genes: Soil773|Soil773.peg.3467 or Soil773|Soil773.peg.1252

311. MNXR99416_c
   8 H+ + Acetyl-CoA + 3 Malonyl-CoA + 6 Nicotinamide adenine dinucleotide phosphate - reduced -> 4 Coenzyme A + 3 CO2 + 2 H2O + 6 Nicotinamide adenine dinucleotide phosphate + Octanoate (n-C8:0)  (cytosol)
   Genes: Soil773|Soil773.peg.1296

312. MNXR95148_c
   ATP + Octanoate (n-C8:0) + Acyl carrier protein -> Diphosphate + AMP + Octanoyl-ACP (n-C8:0ACP)  (cytosol)
   Genes: Soil773|Soil773.peg.3677 or Soil773|Soil773.peg.3752

313. MNXR99125_c
   H2O + Octanoyl-ACP (n-C8:0ACP) -> H+ + Octanoate (n-C8:0) + Acyl carrier protein  (cytosol)
   Genes: Soil773|Soil773.peg.2336

314. MNXR101421_c
   Malonyl-CoA + Acyl carrier protein <-> Coenzyme A + Malonyl-[acyl-carrier protein]  (cytosol)
   Genes: Soil773|Soil773.peg.3754 or (Soil773|Soil773.peg.3752 and Soil773|Soil773.peg.3754)

315. MNXR96373_c
   11 H+ + Acetoacetyl-ACP + 3 Malonyl-[acyl-carrier protein] + 8 Nicotinamide adenine dinucleotide phosphate - reduced -> 3 CO2 + 4 H2O + 8 Nicotinamide adenine dinucleotide phosphate + 3 Acyl carrier protein + Decanoyl-ACP (n-C10:0ACP)  (cytosol)
   Genes: (Soil773|Soil773.peg.1462 and Soil773|Soil773.peg.2585) or (Soil773|Soil773.peg.1462 and Soil773|Soil773.peg.935)

316. MNXR99086_c
   H2O + Decanoyl-ACP (n-C10:0ACP) -> H+ + Decanoate (n-C10:0) + Acyl carrier protein  (cytosol)
   Genes: Soil773|Soil773.peg.2336

317. MNXR99386_c
   3 H+ + Decanoate (n-C10:0) + Malonyl-CoA + 2 Nicotinamide adenine dinucleotide phosphate - reduced -> Coenzyme A + CO2 + Dodecanoate (n-C12:0) + H2O + 2 Nicotinamide adenine dinucleotide phosphate  (cytosol)
   Genes: Soil773|Soil773.peg.1296

318. MNXR94757_c
   Dodecanoate (n-C12:0) + ATP + 2-Acyl-sn-glycero-3-phosphoethanolamine (n-C12:0) -> Diphosphate + AMP + Phosphatidylethanolamine (didodecanoyl, n-C12:0)  (cytosol)
   Genes: Soil773|Soil773.peg.3677

319. MNXR94771_c
   Dodecanoate (n-C12:0) + ATP + 2-Acyl-sn-glycero-3-phosphoglycerol (n-C12:0) -> Diphosphate + AMP + Phosphatidylglycerol (didodecanoyl, n-C12:0)  (cytosol)
   Genes: Soil773|Soil773.peg.3677

320. MNXR99390_c
   3 H+ + Dodecanoate (n-C12:0) + Malonyl-CoA + 2 Nicotinamide adenine dinucleotide phosphate - reduced -> Coenzyme A + CO2 + Tetradecanoate (n-C14:0) + H2O + 2 Nicotinamide adenine dinucleotide phosphate  (cytosol)
   Genes: Soil773|Soil773.peg.1296

321. MNXR99396_c
   3 H+ + Tetradecanoate (n-C14:0) + Malonyl-CoA + 2 Nicotinamide adenine dinucleotide phosphate - reduced -> Hexadecanoate (n-C16:0) + Coenzyme A + CO2 + H2O + 2 Nicotinamide adenine dinucleotide phosphate  (cytosol)
   Genes: Soil773|Soil773.peg.1296

322. MNXR99402_c
   3 H+ + Hexadecanoate (n-C16:0) + Malonyl-CoA + 2 Nicotinamide adenine dinucleotide phosphate - reduced -> Coenzyme A + CO2 + H2O + Octadecanoate (n-C18:0) + 2 Nicotinamide adenine dinucleotide phosphate  (cytosol)
   Genes: Soil773|Soil773.peg.1296

323. MNXR99259_c
   9 Coenzyme A + 8 H2O + Octadecanoate (n-C18:0) + ATP + 8 Flavin adenine dinucleotide oxidized + 8 Nicotinamide adenine dinucleotide -> 8 H+ + 8 Nicotinamide adenine dinucleotide - reduced + Diphosphate + AMP + 9 Acetyl-CoA + 8 Flavin adenine dinucleotide reduced  (cytosol)
   Genes: Soil773|Soil773.peg.1370 and Soil773|Soil773.peg.2744

324. MNXR138455_c
   Acetyl-CoA + D-Glucosamine 1-phosphate -> H+ + Coenzyme A + N-Acetyl-D-glucosamine 1-phosphate  (cytosol)
   Genes: Soil773|Soil773.peg.3625 or Soil773|Soil773.peg.3822

325. MNXR138899_c
   H+ + UTP + N-Acetyl-D-glucosamine 1-phosphate -> Diphosphate + UDP-N-acetyl-D-glucosamine  (cytosol)
   Genes: Soil773|Soil773.peg.3625 or Soil773|Soil773.peg.3822

326. MNXR138898_c
   UDP-N-acetyl-D-glucosamine + Phosphoenolpyruvate -> Phosphate + UDP-N-acetyl-3-O-(1-carboxyvinyl)-D-glucosamine  (cytosol)
   Genes: Soil773|Soil773.peg.255

327. MNXR138902_c
   H+ + Nicotinamide adenine dinucleotide phosphate - reduced + UDP-N-acetyl-3-O-(1-carboxyvinyl)-D-glucosamine -> Nicotinamide adenine dinucleotide phosphate + UDP-N-acetylmuramate  (cytosol)
   Genes: Soil773|Soil773.peg.864

328. MNXR138901_c
   ATP + L-Alanine + UDP-N-acetylmuramate -> H+ + ADP + Phosphate + UDP-N-acetylmuramoyl-L-alanine  (cytosol)
   Genes: Soil773|Soil773.peg.1953

329. MNXR138900_c
   ATP + D-Glutamate + UDP-N-acetylmuramoyl-L-alanine -> H+ + ADP + Phosphate + UDP-N-acetylmuramoyl-L-alanyl-D-glutamate  (cytosol)
   Genes: Soil773|Soil773.peg.1809

330. MNXR138890_c
   ATP + Meso-2,6-Diaminoheptanedioate + UDP-N-acetylmuramoyl-L-alanyl-D-glutamate -> H+ + UDP-N-acetylmuramoyl-L-alanyl-D-gamma-glutamyl-meso-2,6-diaminopimelate + ADP + Phosphate  (cytosol)
   Genes: Soil773|Soil773.peg.1958

331. MNXR109004_c
   UDP-N-acetylmuramoyl-L-alanyl-D-gamma-glutamyl-meso-2,6-diaminopimelate + ATP + D-Alanyl-D-alanine -> H+ + UDP-N-acetylmuramoyl-L-alanyl-D-glutamyl-meso-2,6-diaminopimeloyl-D-alanyl-D-alanine + ADP + Phosphate  (cytosol)
   Genes: Soil773|Soil773.peg.1957

332. MNXR109725_c
   UDP-N-acetylmuramoyl-L-alanyl-D-glutamyl-meso-2,6-diaminopimeloyl-D-alanyl-D-alanine + di-trans,octa-cis-undecaprenyl phosphate -> Undecaprenyl-diphospho-N-acetylmuramoyl-L-alanyl-D-glutamyl-meso-2,6-diaminopimeloyl-D-alanyl-D-alanine + UMP  (cytosol)
   Genes: Soil773|Soil773.peg.1956

333. MNXR105118_c
   ATP + UMP <-> UDP + ADP  (cytosol)
   Genes: Soil773|Soil773.peg.1295 or Soil773|Soil773.peg.2945

334. MNXR132731_c
   Undecaprenyl phosphate + UDPMurAcoyl L Ala D gamma Glu L Lys D Ala D Ala <-> MurAcoyl L Ala D gamma Glu L Lys D Ala D Ala diphospho undecaprenol + UMP  (cytosol)
   Genes: Soil773|Soil773.peg.1956

335. MNXR109724_c
   UDPMurAcoyl L Ala D gamma Glu L Lys D Ala D Ala + di-trans,octa-cis-undecaprenyl phosphate <-> MurAcoyl L Ala D gamma Glu L Lys D Ala D Ala diphospho undecaprenol + UMP  (cytosol)
   Genes: Soil773|Soil773.peg.1956

336. MNXR95251_c
   Undecaprenyl phosphate + UDP-N-acetyl-D-glucosamine <-> Undecaprenyl diphospho N acetyl glucosamine + UMP  (cytosol)
   Genes: Soil773|Soil773.peg.2013 or Soil773|Soil773.peg.1290

337. MNXR112349_c
   UDP-N-acetyl-D-glucosamine + di-trans,octa-cis-undecaprenyl phosphate <-> Undecaprenyl diphospho N acetyl glucosamine + UMP  (cytosol)
   Genes: Soil773|Soil773.peg.2013

338. MNXR105070_c
   H2O + UDPglucose <-> UMP + α-D-glucopyranose 1-phosphate  (cytosol)
   Genes: Soil773|Soil773.peg.1681

339. MNXR139954_c
   H+ + CTP + α-D-glucopyranose 1-phosphate <-> Diphosphate + CDP-glucose  (cytosol)
   Genes: Soil773|Soil773.peg.1628

340. MNXR99842_c
   H+ + CTP + D-Glucose 1-phosphate <-> Diphosphate + CDP-glucose  (cytosol)
   Genes: Soil773|Soil773.peg.1628

341. MNXR140068_c
   H+ + UTP + α-D-glucopyranose 1-phosphate <-> Diphosphate + UDPglucose  (cytosol)
   Genes: Soil773|Soil773.peg.1288

342. MNXR104927_c
   D-Glucose 6-phosphate + UDPglucose -> H+ + UDP + Alpha,alpha'-Trehalose 6-phosphate  (cytosol)
   Genes: Soil773|Soil773.peg.1878

343. MNXR138878_c
   H2O + Alpha,alpha'-Trehalose 6-phosphate -> Phosphate + Trehalose  (cytosol)
   Genes: Soil773|Soil773.peg.1341 or Soil773|Soil773.peg.1876 or Soil773|Soil773.peg.1878

344. MNXR138879_c
   H2O + Trehalose -> 2 D-Glucose  (cytosol)
   Genes: Soil773|Soil773.peg.2477

345. MNXR100612_c
   ATP + D-Glucose -> H+ + D-Glucose 6-phosphate + ADP  (cytosol)
   Genes: Soil773|Soil773.peg.2281

346. MNXR99907_c
   D-Glucose 6-phosphate + Nicotinamide adenine dinucleotide phosphate <-> H+ + 6-phospho-D-glucono-1,5-lactone + Nicotinamide adenine dinucleotide phosphate - reduced  (cytosol)
   Genes: Soil773|Soil773.peg.3185

347. MNXR102539_c
   H2O + 6-phospho-D-glucono-1,5-lactone -> H+ + 6-Phospho-D-gluconate  (cytosol)
   Genes: Soil773|Soil773.peg.3186

348. MNXR100389_c
   6-Phospho-D-gluconate + Nicotinamide adenine dinucleotide phosphate -> CO2 + D-Ribulose 5-phosphate + Nicotinamide adenine dinucleotide phosphate - reduced  (cytosol)
   Genes: Soil773|Soil773.peg.2296

349. MNXR97178_c
   D-Ribulose 5-phosphate -> H+ + 3,4-dihydroxy-2-butanone 4-phosphate + Formate  (cytosol)
   Genes: Soil773|Soil773.peg.1757

350. MNXR97501_c
   3,4-dihydroxy-2-butanone 4-phosphate + 4-(1-D-Ribitylamino)-5-aminouracil -> H+ + 6,7-Dimethyl-8-(1-D-ribityl)lumazine + 2 H2O + Phosphate  (cytosol)
   Genes: Soil773|Soil773.peg.1755

351. MNXR103430_c
   H+ + 2 6,7-Dimethyl-8-(1-D-ribityl)lumazine -> Riboflavin + 4-(1-D-Ribitylamino)-5-aminouracil  (cytosol)
   Genes: Soil773|Soil773.peg.1758

352. MNXR103429_c
   Riboflavin + ATP -> H+ + FMN + ADP  (cytosol)
   Genes: Soil773|Soil773.peg.3372 or Soil773|Soil773.peg.960

353. MNXR95393_c
   FMN + H2O -> Riboflavin + Phosphate  (cytosol)
   Genes: Soil773|Soil773.peg.1169

354. MNXR95501_c
   H+ + FMN + ATP -> Diphosphate + Flavin adenine dinucleotide oxidized  (cytosol)
   Genes: Soil773|Soil773.peg.960

355. MNXR99475_c
   Formate + Nicotinamide adenine dinucleotide -> Nicotinamide adenine dinucleotide - reduced + CO2  (cytosol)
   Genes: Soil773|Soil773.peg.1467 or (Soil773|Soil773.peg.1139 and Soil773|Soil773.peg.1141)

356. MNXR100042_c
   ATP + Formate + N1-(5-Phospho-D-ribosyl)glycinamide -> H+ + N2-Formyl-N1-(5-phospho-D-ribosyl)glycinamide + ADP + Phosphate  (cytosol)
   Genes: Soil773|Soil773.peg.1431 or Soil773|Soil773.peg.2540

357. MNXR99623_c
   10-Formyltetrahydrofolate + N1-(5-Phospho-D-ribosyl)glycinamide <-> H+ + N2-Formyl-N1-(5-phospho-D-ribosyl)glycinamide + 5,6,7,8-Tetrahydrofolate  (cytosol)
   Genes: Soil773|Soil773.peg.1633 or Soil773|Soil773.peg.259

358. MNXR138721_c
   H2O + ATP + L-Glutamine + N2-Formyl-N1-(5-phospho-D-ribosyl)glycinamide -> H+ + 2-(Formamido)-N1-(5-phospho-D-ribosyl)acetamidine + ADP + L-Glutamate + Phosphate  (cytosol)
   Genes: Soil773|Soil773.peg.1829

359. MNXR138720_c
   ATP + 2-(Formamido)-N1-(5-phospho-D-ribosyl)acetamidine -> 2 H+ + 5-amino-1-(5-phospho-D-ribosyl)imidazole + ADP + Phosphate  (cytosol)
   Genes: Soil773|Soil773.peg.260

360. MNXR95632_c
   2 H+ + 5-amino-1-(5-phospho-D-ribosyl)imidazole -> Glycolaldehyde + 4-Amino-5-hydroxymethyl-2-methylpyrimidine + Phosphate  (cytosol)

361. MNXR100060_c
   H2O + Glycolaldehyde + Nicotinamide adenine dinucleotide -> 2 H+ + Nicotinamide adenine dinucleotide - reduced + Glycolate  (cytosol)

362. MNXR100338_c
   Glycolate + O2 -> Hydrogen peroxide + Glyoxylate  (cytosol)
   Genes: Soil773|Soil773.peg.1966

363. MNXR100331_c
   H+ + Nicotinamide adenine dinucleotide - reduced + Glyoxylate -> Glycolate + Nicotinamide adenine dinucleotide  (cytosol)
   Genes: Soil773|Soil773.peg.3507

364. MNXR100340_c
   Glycolate + Menaquinone 8 -> Menaquinol 8 + Glyoxylate  (cytosol)
   Genes: Soil773|Soil773.peg.1966

365. MNXR99637_c
   Menaquinol 8 + Fumarate <-> Succinate + Menaquinone 8  (cytosol)
   Genes: (Soil773|Soil773.peg.103 and Soil773|Soil773.peg.105 and Soil773|Soil773.peg.104) or (Soil773|Soil773.peg.103 and Soil773|Soil773.peg.102)

366. MNXR99639_c
   2-Demethylmenaquinol 8 + Fumarate <-> 2-Demethylmenaquinone 8 + Succinate  (cytosol)
   Genes: (Soil773|Soil773.peg.103 and Soil773|Soil773.peg.105 and Soil773|Soil773.peg.104) or (Soil773|Soil773.peg.103 and Soil773|Soil773.peg.102)

367. MNXR101876_c
   H+ + Nicotinamide adenine dinucleotide - reduced + 2-Demethylmenaquinone 8 -> 2-Demethylmenaquinol 8 + Nicotinamide adenine dinucleotide  (cytosol)
   Genes: Soil773|Soil773.peg.1265 or (Soil773|Soil773.peg.1179 and Soil773|Soil773.peg.3735 and Soil773|Soil773.peg.3737)

368. MNXR95819_c
   S-Adenosyl-L-methionine + 2-Demethylmenaquinol 8 -> H+ + S-Adenosyl-L-homocysteine + Menaquinol 8  (cytosol)
   Genes: Soil773|Soil773.peg.1640 or Soil773|Soil773.peg.2307

369. MNXR138021_c
   S-Adenosyl-L-homocysteine + H2O -> Adenosine + L-Homocysteine  (cytosol)
   Genes: Soil773|Soil773.peg.1995

370. MNXR138591_c
   5-Methyltetrahydrofolate + L-Homocysteine -> H+ + L-Methionine + 5,6,7,8-Tetrahydrofolate  (cytosol)
   Genes: Soil773|Soil773.peg.1975 or Soil773|Soil773.peg.890

371. MNXR101407_c
   H2O + ATP + L-Methionine -> Diphosphate + S-Adenosyl-L-methionine + Phosphate  (cytosol)
   Genes: Soil773|Soil773.peg.1976

372. MNXR105137_c
   2 S-Adenosyl-L-methionine + Uroporphyrinogen III -> H+ + 2 S-Adenosyl-L-homocysteine + Dihydrosirohydrochlorin  (cytosol)
   Genes: Soil773|Soil773.peg.3853

373. MNXR109714_c
   2 S-Adenosyl-L-methionine + 3-demethylubiquinol-8 <-> S-Adenosyl-L-homocysteine + Ubiquinone-8  (cytosol)
   Genes: Soil773|Soil773.peg.908

374. MNXR113966_c
   4 S-Adenosyl-L-methionine + tRNA containing 6-isopentenyladenosine + Sulfur donor <-> S-Adenosyl-L-homocysteine + 5'-Deoxyadenosine + L-Methionine + 2-Methylthio-N6-dimethylallyladenine in tRNA  (cytosol)
   Genes: Soil773|Soil773.peg.1617

375. MNXR113968_c
   2 S-Adenosyl-L-methionine + 2-Thio-N6-dimethylallyladenine in tRNA <-> S-Adenosyl-L-homocysteine + 2-Methylthio-N6-dimethylallyladenine in tRNA  (cytosol)
   Genes: Soil773|Soil773.peg.1617

376. MNXR109714_c_r
   S-Adenosyl-L-homocysteine + Ubiquinone-8 -> 2 S-Adenosyl-L-methionine + 3-demethylubiquinol-8  (cytosol)
   Genes: Soil773|Soil773.peg.908

377. MNXR136766_c
   S-Adenosyl-L-methionine + Tetrahydropteroyltri L glutamate -> H+ + S-Adenosyl-L-homocysteine + 5 Methyltetrahydropteroyltri L glutamate  (cytosol)
   Genes: Soil773|Soil773.peg.1975

378. MNXR101555_c
   Homocysteine + 5 Methyltetrahydropteroyltri L glutamate <-> Tetrahydropteroyltri L glutamate + L-Methionine  (cytosol)
   Genes: Soil773|Soil773.peg.1975

379. MNXR101479_c
   Hydrogen peroxide + L-Methionine -> H2O + L-Methionine Sulfoxide  (cytosol)
   Genes: none (spontaneous)

380. MNXR101484_c
   L-Methionine Sulfoxide + Reduced thioredoxin -> Oxidized thioredoxin + H2O + L-Methionine  (cytosol)
   Genes: Soil773|Soil773.peg.192 or Soil773|Soil773.peg.216 or Soil773|Soil773.peg.2200